A KEGG organism pathway
Organism: Serratia sp. UGAL515B_01 (Prokaryotes > Bacteria > Enterobacteria > Serratia)
Projected from a reference pathway through KEGG orthologs, so not all of it need apply to this organism.
Only part of this genome's gene assignments is listed here.

Reaction sequence 1
1) Pimeloyl-[acyl-carrier protein] => 8-Amino-7-oxononanoate. Pimeloyl-[acyl-carrier protein] + L-Alanine <=> 8-Amino-7-oxononanoate + Acyl-carrier protein + CO2 (R10124, EC 2.3.1.47). Catalysed by 8-amino-7-oxononanoate synthase: bioF (OK023_04795).
2) New starting compound: Pimeloyl-CoA => 8-Amino-7-oxononanoate. Pimeloyl-CoA + L-Alanine <=> 8-Amino-7-oxononanoate + CoA + CO2 (R03210, EC 2.3.1.47). Catalysed by 8-amino-7-oxononanoate synthase: bioF.
3) 8-Amino-7-oxononanoate => 7,8-Diaminononanoate. S-Adenosyl-L-methionine + 8-Amino-7-oxononanoate <=> S-Adenosyl-4-methylthio-2-oxobutanoate + 7,8-Diaminononanoate (R03231, EC 2.6.1.62). Catalysed by adenosylmethionine---8-amino-7-oxononanoate aminotransferase: bioA (OK023_04785).
4) 7,8-Diaminononanoate => Dethiobiotin. ATP + 7,8-Diaminononanoate + CO2 <=> ADP + Orthophosphate + Dethiobiotin (R03182, EC 6.3.3.3). Catalysed by dethiobiotin synthetase: bioD (OK023_08260).
5) Dethiobiotin => Biotin. Dethiobiotin + Sulfur donor + 2 S-Adenosyl-L-methionine + 2 e- + 2 H+ <=> Biotin + 2 L-Methionine + 2 5'-Deoxyadenosine (R01078, EC 2.8.1.6). Catalysed by biotin synthase: bioB (OK023_04790).

Further reactions
* Malonyl-[acp] methyl ester => 3-Ketoglutaryl-[acp] methyl ester. Malonyl-[acp] methyl ester + Malonyl-[acyl-carrier protein] <=> 3-Ketoglutaryl-[acp] methyl ester + CO2 + Acyl-carrier protein (R10115, EC 2.3.1.41). Catalysed by 3-oxoacyl-[acyl-carrier-protein] synthase I: fabB (OK023_10425).
* Glutaryl-[acp] methyl ester => 3-Ketopimeloyl-[acp] methyl ester. Glutaryl-[acp] methyl ester + Malonyl-[acyl-carrier protein] <=> 3-Ketopimeloyl-[acp] methyl ester + CO2 + Acyl-carrier protein (R10119, EC 2.3.1.41). Catalysed by 3-oxoacyl-[acyl-carrier-protein] synthase I: fabB.
* Pimeloyl-[acyl-carrier protein] methyl ester => Pimeloyl-[acyl-carrier protein]. Pimeloyl-[acyl-carrier protein] methyl ester + H2O <=> Pimeloyl-[acyl-carrier protein] + Methanol (R09725, EC 3.1.1.85). Catalysed by pimeloyl-[acyl-carrier protein] methyl ester esterase: bioH (OK023_16445).
* 8-Amino-7-(carboxyamino)nonanoate => Dethiobiotin. 8-Amino-7-(carboxyamino)nonanoate + ATP <=> Dethiobiotin + ADP + Orthophosphate (R12934, EC 6.3.3.3). Catalysed by dethiobiotin synthetase: bioD.
* Biotin => Biotinyl-5'-AMP. ATP + Biotin <=> Diphosphate + Biotinyl-5'-AMP (R01074, EC 6.3.4.15). Catalysed by BirA family transcriptional regulator, biotin operon repressor / biotin---[acetyl-CoA-carboxylase] ligase: birA (OK023_00305).
* Biotinyl-5'-AMP => Holo-[carboxylase]. Biotinyl-5'-AMP + Apo-[carboxylase] <=> AMP + Holo-[carboxylase] (R05145, EC 6.3.4.15). Catalysed by BirA family transcriptional regulator, biotin operon repressor / biotin---[acetyl-CoA-carboxylase] ligase: birA.

The pathway described above: Biotin metabolism - Serratia sp. UGAL515B_01
KEGG pathway seru00780
Class: Metabolism > Metabolism of cofactors and vitamins

Biotin (vitamin H or vitamin B7) is the essential cofactor of biotin-dependent carboxylases, such as pyruvate carboxylase and acetyl-CoA carboxylase. Mammals cannot synthesize biotin, while in bacteria, fungi, and plants it is synthesized from pimelate thioester through different pathways. In E. coli and many organisms, pimelate thioester is derived from malonyl-ACP. The pathway starts with the methylation to malonyl-ACP methyl ester, followed by the fatty acid chain elongation cycle to form pimeloyl-ACP methyl ester, which is then demethylated to form pimeloyl-ACP. Pimeloyl-ACP is converted to biotin through the final four steps in the biotin bicyclic ring assembly, which are conserved among biotin-producing organisms. In B. subtilis, biotin is derived from pimeloyl-ACP formed by oxidative cleavage of long-chain acyl-ACPs. Some bacteria synthesize biotin from pimeloyl-CoA derived from pimelate. Biotin is covalently attached to biotin-dependent carboxylase by biotin protein ligase, also known as holocarboxylase synthase in mammals, to form an active holocarboxylase. After degradation of the biotinylated carboxylase into biocytin, it is further degraded by biotinidase to release free biotin, which is recycled in holocarboxylase synthesis. Biotin is catabolized by beta-oxidation of the valeric acid side chain or oxidation of sulfur in the heterocyclic ring.

Modules complete in this genome
* Biotin biosynthesis, pimeloyl-ACP/CoA => biotin (M00123)
